Glycine, serine and threonine metabolism in Limosilactobacillus reuteri
Subsystem of Lactobacillus reuteri strain 105o (Tjmoutinho/Lactobacillus), a genome-scale metabolic model of Limosilactobacillus reuteri. It holds 14 reactions and 16 genes.
The model file names no subsystems; reactions are grouped by the subsystem or pathway that their identifiers have in BiGG, VMH, KEGG or MetaCyc, so a group may be only a fragment of its pathway.

1. ATP:L-aspartate 4-phosphotransferase, EC 2.7.2.4
   ATP + L-Aspartate <=> ADP + 4-Phospho-L-aspartate  (cytosol)
   Genes: 1598_._337_._peg_._606

2. L-Aspartate-4-semialdehyde:NADP+ oxidoreductase (phosphorylating), EC 1.2.1.11
   NADPH + H+ + 4-Phospho-L-aspartate => NADP + Phosphate + L-Aspartate4-semialdehyde  (cytosol)
   Genes: 1598_._337_._peg_._599 or 1598_._337_._peg_._599

3. L-Homoserine:NAD+ oxidoreductase, EC 1.1.1.3
   NAD + L-Homoserine <=> NADH + H+ + L-Aspartate4-semialdehyde  (cytosol)
   Genes: 1598_._337_._peg_._444 or 1598_._337_._peg_._444

4. L-Homoserine:NADP+ oxidoreductase, EC 1.1.1.3
   NADP + L-Homoserine <=> NADPH + H+ + L-Aspartate4-semialdehyde  (cytosol)
   Genes: 1598_._337_._peg_._444 or 1598_._337_._peg_._444

5. ATP:(R)-glycerate 3-phosphotransferase, EC 2.7.1.31
   ATP + Glycerate <=> ADP + H+ + 3-Phosphoglycerate  (cytosol)
   Genes: 1598_._337_._peg_._598

6. ATP:L-homoserine O-phosphotransferase, EC 2.7.1.39
   ATP + L-Homoserine <=> ADP + H+ + O-Phospho-L-homoserine  (cytosol)
   Genes: 1598_._337_._peg_._443

7. O-phospho-L-homoserine phosphate-lyase (adding water;L-threonine-forming), EC 4.2.3.1, 4.2.99.2
   H2O + O-Phospho-L-homoserine => Phosphate + L-Threonine  (cytosol)
   Genes: 1598_._337_._peg_._445

8. rxn12191, EC 1.1.1.-, 1.1.1.1
   NADP + Choline <=> NADPH + H+ + Betaine aldehyde  (cytosol)
   Genes: 1598_._337_._peg_._1283 or 1598_._337_._peg_._1301 or 1598_._337_._peg_._522 or 1598_._337_._peg_._877

9. choline dehydrogenase, EC 1.1.1.1
   NAD + Choline <=> NADH + H+ + Betaine aldehyde  (cytosol)
   Genes: 1598_._337_._peg_._1283 or 1598_._337_._peg_._1301 or 1598_._337_._peg_._522 or 1598_._337_._peg_._877

10. L-cystathionine cysteine-lyase (deaminating; 2-oxobutanoate-forming), EC 4.4.1.1
   H2O + Cystathionine => NH3 + L-Cysteine + 2-Oxobutyrate  (cytosol)
   Genes: 1598_._337_._peg_._899

11. L-serine hydro-lyase (adding hydrogen sulfide, L-cysteine-forming), EC 4.2.1.22
   L-Serine + H+ + H2S <=> H2O + L-Cysteine  (cytosol)
   Genes: 1598_._337_._peg_._1395

12. L-serine ammonia-lyase, EC 4.2.1.13, 4.3.1.17, 4.3.1.19
   L-Serine => NH3 + Pyruvate  (cytosol)
   Genes: 1598_._337_._peg_._1651 and 1598_._337_._peg_._1652

13. 5,10-Methylenetetrahydrofolate:glycine hydroxymethyltransferase, EC 2.1.2.1
   H2O + Glycine + 5-10-Methylenetetrahydrofolate <=> L-Serine + Tetrahydrofolate  (cytosol)
   Genes: 1598_._337_._peg_._1428

14. S-aminomethyldihydrolipoylprotein:(6S)-tetrahydrofolate aminomethyltransferase (ammonia-forming), EC 2.1.2.10
   Tetrahydrofolate + S-Aminomethyldihydrolipoylprotein => NH3 + 5-10-Methylenetetrahydrofolate + Dihydrolipolprotein  (cytosol)
   Genes: 1598_._337_._peg_._433